Proline, 4-hydroxyproline uptake and utilization in Geobacter metallireducens
Subsystem of Geobacter metallireducens GS-15 SEED model (ModelSEED/ProjectNotebooks), a genome-scale metabolic model of Geobacter metallireducens. It holds 3 reactions and 1 gene.

reaction | equation | compartment | EC | gene rule | PMID
rxn00183: L-Glutamate 5-semialdehyde:NAD+ oxidoreductase | H2O + NAD + L-Glutamate5-semialdehyde <=> NADH + L-Glutamate + 2 H+ | cytosol | 1.5.1.12 | peg.3480 | -
rxn02359: trans-4-Hydroxy-L-proline:NAD+ oxidoreductase | FAD + trans-4-Hydroxy-L-proline <=> FADH2 + 3-Hydroxy-L-1-pyrroline-5-carboxylate | cytosol | 1.5.1.12 | peg.3480 | -
rxn09188: Proline dehydrogenase | FAD + L-Proline <=> FADH2 + 1-Pyrroline-5-carboxylate | cytosol | 1.5.99.8 | peg.3480 | -